Tyrosine, Tryptophan, and Phenylalanine Metabolism in an organism or community that the file does not name
Subsystem of SRR9275060.asm1 (Gibbons-Lab/2021_microbiome_course_data), a genome-scale metabolic model of an organism or community that the file does not name. It holds 22 reactions and 26 genes.
The model file names no subsystems; reactions are grouped by the subsystem or pathway that their identifiers have in BiGG, VMH, KEGG or MetaCyc, so a group may be only a fragment of its pathway.

- D-Erythrose 4-phosphate + H2O + Phosphoenolpyruvate => 2-Dehydro-3-deoxy-D-arabino-heptonate 7-phosphate + Phosphate in the cytosol. 3-deoxy-D-arabino-heptulosonate 7-phosphate synthetase (EC 2.5.1.54), encoded by k141_0_48.
- 2-Dehydro-3-deoxy-D-arabino-heptonate 7-phosphate => 3-Dehydroquinate + Phosphate in the cytosol. 3-dehydroquinate synthase (EC 4.2.3.4), encoded by k141_111_104 or k141_111_111.
- 3-Dehydroquinate => 3-Dehydroshikimate + H2O in the cytosol. 3-dehydroquinate dehydratase, irreversible (EC 4.2.1.10), encoded by k141_111_111 or k141_65_23 or k141_99_22.
- 3-Dehydroshikimate + H+ + NADPH <=> NADP+ + Shikimate in the cytosol. Shikimate dehydrogenase (EC 1.1.1.25, 1.1.1.282), encoded by k141_111_111 or k141_188_79.
- ATP + Shikimate => ADP + H+ + Shikimate 5-phosphate in the cytosol. Shikimate kinase (EC 2.7.1.71), encoded by k141_111_104 or k141_111_111 or k141_96_65.
- Phosphoenolpyruvate + Shikimate 5-phosphate <=> 5-O-(1-Carboxyvinyl)-3-phosphoshikimate + Phosphate in the cytosol. 3-phosphoshikimate 1-carboxyvinyltransferase (EC 2.5.1.19), encoded by k141_111_111.
- 5-O-(1-Carboxyvinyl)-3-phosphoshikimate => Chorismate + Phosphate in the cytosol. Chorismate synthase (EC 4.2.3.5), encoded by k141_188_75.
- Chorismate + L-Glutamine => Anthranilate + L-Glutamate + H+ + Pyruvate in the cytosol. Anthranilate synthase (EC 4.1.3.27), encoded by k141_21_32 or k141_21_33 or (k141_21_31 and k141_21_33) or (k141_21_32 and k141_21_33).
- Anthranilate + 5-Phospho-alpha-D-ribose 1-diphosphate => Diphosphate + N-(5-Phospho-D-ribosyl)anthranilate in the cytosol. Anthranilate phosphoribosyltransferase (EC 2.4.2.18), encoded by k141_21_31 or k141_21_32 or k141_21_33.
- N-(5-Phospho-D-ribosyl)anthranilate => 1-(2-Carboxyphenylamino)-1-deoxy-D-ribulose 5-phosphate in the cytosol. Phosphoribosylanthranilate isomerase (irreversible) (EC 5.3.1.24), encoded by k141_143_9 or k141_21_29 or k141_21_30.
- 1-(2-Carboxyphenylamino)-1-deoxy-D-ribulose 5-phosphate + H+ => C'-(3-Indolyl)-glycerol 3-phosphate + CO2 + H2O in the cytosol. Indole-3-glycerol-phosphate synthase (EC 4.1.1.48), encoded by k141_21_30 or k141_21_32.
- C'-(3-Indolyl)-glycerol 3-phosphate + L-Serine => Glyceraldehyde 3-phosphate + H2O + L-Tryptophan in the cytosol. Tryptophan synthase (indoleglycerol phosphate) (EC 4.2.1.20), encoded by k141_21_28 or k141_21_34 or (k141_21_28 and k141_21_34) or (k141_21_28 and k141_93_175) or (k141_21_28 and k141_21_34 and k141_93_175).
- C'-(3-Indolyl)-glycerol 3-phosphate => Glyceraldehyde 3-phosphate + Indole in the cytosol. Tryptophan synthase (indoleglycerol phosphate) (EC 4.1.2.8, 4.2.1.20), encoded by k141_21_28 or k141_21_34 or (k141_21_28 and k141_21_34).
- Indole + L-Serine => H2O + L-Tryptophan in the cytosol. Tryptophan synthase (indole) (EC 4.2.1.122, 4.2.1.20), encoded by k141_21_34 or k141_93_175 or (k141_21_28 and k141_21_34).
- 2-Oxoglutarate + L-Phenylalanine <=> L-Glutamate + Phenylpyruvate in the cytosol. Phenylalanine transaminase (EC 2.6.1.1, 2.6.1.5, 2.6.1.57, 2.6.1.9), encoded by k141_0_49 or k141_110_21 or k141_143_21 or k141_93_23 or k141_99_73 or (k141_159_12 and k141_99_73).
- 2-Oxoglutarate + L-Tyrosine <=> 3-(4-Hydroxyphenyl)pyruvate + L-Glutamate in the cytosol. Tyrosine transaminase (EC 2.6.1.1, 2.6.1.5, 2.6.1.57, 2.6.1.9), encoded by k141_0_49 or k141_110_21 or k141_143_21 or k141_93_23 or k141_99_73 or (k141_159_12 and k141_99_73).
- 3-(4-Hydroxyphenyl)pyruvate + L-Glutamate => 2-Oxoglutarate + L-Tyrosine in the cytosol. Tyrosine transaminase  irreversible (EC 2.6.1.1, 2.6.1.5, 2.6.1.57, 2.6.1.9), encoded by k141_110_21 or k141_93_23.
- Chorismate => Prephenate in the cytosol. Chorismate mutase (EC 5.4.99.5), encoded by k141_0_47 or k141_0_48 or k141_0_50.
- NAD+ + Prephenate => 3-(4-Hydroxyphenyl)pyruvate + CO2 + NADH in the cytosol. Prephenate dehydrogenase (EC 1.3.1.12), encoded by k141_0_47 or k141_0_48.
- H+ + Prephenate => CO2 + H2O + Phenylpyruvate in the cytosol. Prephenate dehydratase (EC 4.2.1.51, 4.2.1.91), encoded by k141_0_50.
- H+ + Indolepyruvate <=> CO2 + Indole 3 acetaldehyde in the cytosol. Indole 3 pyruvate decarboxylase (EC 4.1.1.43, 4.1.1.74), no gene assigned.
- H2O + Indole 3 acetaldehyde + NADP+ => 2 H+ + Indole 3 acetate + NADPH in the cytosol. Aldehyde dehydrogenase  indole 3 acetaldehyde  NADP (EC 1.2.1.5), encoded by k141_180_31.

Genes: k141_180_31, k141_21_31, k141_21_32, k141_21_33, k141_0_47, k141_0_48, k141_0_50, k141_188_75, k141_111_104, k141_111_111, k141_65_23, k141_99_22, k141_21_30, k141_0_49, k141_110_21, k141_143_21, k141_93_23, k141_99_73, k141_159_12, k141_143_9, k141_21_29, k141_188_79, k141_96_65, k141_21_28, k141_21_34, k141_93_175